De Novo Triacylglycerol Biosynthesis TG(i-20:0/a-25:0/16:0) (PW165757)

Organism: Bos taurus
Category: Metabolic
Propagated by homology from PW041239

Summary
A triglyceride (TG, triacylglycerol, TAG, or triacylglyceride) is an ester derived from glycerol and three fatty acids. Triglycerides are the main constituents of body fat in humans and other animals, as well as vegetable fat. They are also present in the blood to enable the bidirectional transference of adipose fat and blood glucose from the liver, and are a major component of human skin oils. (Wikipedia) De novo biosynthesis of triglycerides is also known as the phosphatidic acid pathway, and it is mainly associated with the liver and adipose tissue. All membrane-localized enzymes are coloured dark green in the image. First, dihydroxyacetone phosphate (or glycerone phosphate) from glycolysis is used by the cytosolic enzyme glycerol-3-phosphate dehydrogenase [NAD(+)] to synthesize sn-glycerol 3-phosphate. Second, the mitochondrial outer membrane enzyme glycerol-3-phosphate acyltransferase esterifies an acyl-group to the sn-1 position of sn-glycerol 3-phosphate to form 1-acyl-sn-glycerol 3-phosphate (lysophosphatidic acid or LPA). The next three steps are localized to the endoplasmic reticulum membrane. The enzyme 1-acyl-sn-glycerol-3-phosphate acyltransferase converts LPA into phosphatidic acid (1,2-diacyl-sn-glycerol 3-phosphate) by esterifying an acyl-group to the sn-2 position of the glycerol backbone. Next, magnesium-dependent phosphatidate phosphatase catalyzes the conversion of phosphatidic acid into diacylglycerol. Last, the enzyme diacylglycerol O-acyltransferase synthesizes triacylglycerol from diacylglycerol and a fatty acyl-CoA.

Reactions among these elements
1. Dihydroxyacetone phosphate + NADH => Glycerol 3-phosphate + NAD; catalysed by Glycerol-3-phosphate dehydrogenase [NAD(+)], cytoplasmic (GPD1)
2. Isoeicosanoyl-CoA + Glycerol 3-phosphate => Coenzyme A + LysoPA(i-20:0/0:0); catalysed by Glycerol-3-phosphate acyltransferase (GNPAT)
3. LysoPA(i-20:0/0:0) + Anteisopentacosanoyl-CoA => Coenzyme A + PA(i-20:0/a-25:0); catalysed by 1-Acyl-sn-glycerol-3-phosphate acyltransferase
4. PA(i-20:0/a-25:0) + Water => DG(i-20:0/a-25:0/0:0) + Phosphate; catalysed by Phosphatidate phosphatase

Proteins
Glycerol-3-phosphate dehydrogenase [NAD(+)], cytoplasmic (GPD1, Q5EA88)

Metabolites
Anteisopentacosanoyl-CoA; Coenzyme A; DG(i-20:0/a-25:0/0:0); Dihydroxyacetone phosphate; Glycerol 3-phosphate; Hydrogen Ion; Isoeicosanoyl-CoA; LysoPA(i-20:0/0:0); NAD; NADH; PA(i-20:0/a-25:0); Phosphate; TG(i-20:0/a-25:0/16:0); Water